One subsystem of SRR9205593.asm1 (Gibbons-Lab/2021_microbiome_course_data), a genome-scale metabolic model of an organism or community that the file does not name: 5 reactions and 3 genes.
The model file names no subsystems; reactions are grouped by the subsystem or pathway that their identifiers have in BiGG, VMH, KEGG or MetaCyc, so a group may be only a fragment of its pathway.

reaction | equation | compartment | EC | gene rule | PMID
Hydroxymethylpyrimidine kinase (CTP) | 4-Amino-5-hydroxymethyl-2-methylpyrimidine + CTP → 4-Amino-2-methyl-5-phosphomethylpyrimidine + CDP + H+ | cytosol | - | k141_94_32 | -
Hydroxymethylpyrimidine kinase (UTP) | 4-Amino-5-hydroxymethyl-2-methylpyrimidine + UTP → 4-Amino-2-methyl-5-phosphomethylpyrimidine + H+ + UDP | cytosol | - | k141_94_32 | -
Hydroxymethylpyrimidine kinase (GTP) | 4-Amino-5-hydroxymethyl-2-methylpyrimidine + GTP → 4-Amino-2-methyl-5-phosphomethylpyrimidine + GDP + H+ | cytosol | - | k141_94_32 | -
5,10-methylenetetrahydrofolate reductase (FADH2) | FADH2 + H+ + 5,10-Methylenetetrahydrofolate → 5-Methyltetrahydrofolate + FAD | cytosol | 1.7.99.5 | k141_104_5 | -
Phosphopantothenate-cysteine ligase | D-4'-Phosphopantothenate + CTP + L-Cysteine → N-((R)-4-Phosphopantothenoyl)-L-cysteine + CDP + H+ + Phosphate | cytosol | 6.3.2.5 | k141_72_113 | -

Genes: k141_94_32, k141_104_5, k141_72_113

Subsystem: Vitamins and Cofactor Biosynthesis